Cardiolipin Biosynthesis CL(22:5(4Z,7Z,10Z,13Z,16Z)/16:1(9Z)/22:6(4Z,7Z,10Z,13Z,16Z,19Z)/22:5(7Z,10Z,13Z,16Z,19Z)) (SMP0072285, PW073301)

Organism: Mus musculus
Category: Metabolic

Description:
Cardiolipin (CL) is an important component of the inner mitochondrial membrane where it constitutes about 20% of the total lipid composition. It is essential for the optimal function of numerous enzymes that are involved in mitochondrial energy metabolism (Wikipedia). Cardiolipin biosynthesis occurs mainly in the mitochondria, but there also exists an alternative synthesis route for CDP-diacylglycerol that takes place in the endoplasmic reticulum. This second route may supplement this pathway. All membrane-localized enzymes are coloured dark green in the image. First, dihydroxyacetone phosphate (or glycerone phosphate) from glycolysis is used by the cytosolic enzyme glycerol-3-phosphate dehydrogenase [NAD(+)] to synthesize sn-glycerol 3-phosphate. Second, the mitochondrial outer membrane enzyme glycerol-3-phosphate acyltransferase esterifies an acyl-group to the sn-1 position of sn-glycerol 3-phosphate to form 1-acyl-sn-glycerol 3-phosphate (lysophosphatidic acid or LPA). Third, the enzyme 1-acyl-sn-glycerol-3-phosphate acyltransferase converts LPA into phosphatidic acid (PA or 1,2-diacyl-sn-glycerol 3-phosphate) by esterifying an acyl-group to the sn-2 position of the glycerol backbone. PA is then transferred to the inner mitochondrial membrane to continue cardiolipin synthesis. Fourth, magnesium-dependent phosphatidate cytidylyltransferase catalyzes the conversion of PA into CDP-diacylglycerol. Fifth, CDP-diacylglycerol--glycerol-3-phosphate 3-phosphatidyltransferase synthesizes phosphatidylglycerophosphate (PGP). Sixth, phosphatidylglycerophosphatase and protein-tyrosine phosphatase dephosphorylates PGP to form phosphatidylglycerol (PG). Last, cardiolipin synthase catalyzes the synthesis of cardiolipin by transferring a phosphatidyl group from a second CDP-diacylglycerol to PG. It requires a divalent metal cation cofactor.

Reactions and transport:
1. NADH + Dihydroxyacetone phosphate + Hydrogen Ion => NAD + Glycerol 3-phosphate; catalyst: Glycerol-3-phosphate dehydrogenase [NAD(+)], cytoplasmic (Gpd1)
2. Osbondoyl-CoA + Glycerol 3-phosphate => Coenzyme A + LPA(22:5(4Z,7Z,10Z,13Z,16Z)/0:0); catalyst: Glycerol-3-phosphate acyltransferase 1, mitochondrial (Gpam)
3. LPA(22:5(4Z,7Z,10Z,13Z,16Z)/0:0) + Palmitoleyl-CoA => Coenzyme A + PA(22:5(4Z,7Z,10Z,13Z,16Z)/16:1(9Z)); catalyst: 1-acyl-sn-glycerol-3-phosphate acyltransferase epsilon (Agpat5)
4. Transport: PA(22:5(4Z,7Z,10Z,13Z,16Z)/16:1(9Z)) [Mitochondrial Outer Membrane] => PA(22:5(4Z,7Z,10Z,13Z,16Z)/16:1(9Z)) [Mitochondrial Inner Membrane]
5. Cytidine triphosphate + PA(22:5(4Z,7Z,10Z,13Z,16Z)/16:1(9Z)) => CDP-DG(22:5(4Z,7Z,10Z,13Z,16Z)/16:1(9Z)) + Pyrophosphate; catalyst: Phosphatidate cytidylyltransferase 2 (Cds2); EC 2.7.7.41
6. CDP-DG(22:5(4Z,7Z,10Z,13Z,16Z)/16:1(9Z)) + Glycerol 3-phosphate => Cytidine monophosphate + PGP(22:5(4Z,7Z,10Z,13Z,16Z)/16:1(9Z)); catalyst: CDP-diacylglycerol--glycerol-3-phosphate 3-phosphatidyltransferase, mitochondrial (Pgs1); EC 2.7.8.5
7. Water + PGP(22:5(4Z,7Z,10Z,13Z,16Z)/16:1(9Z)) => PG(22:5(4Z,7Z,10Z,13Z,16Z)/16:1(9Z)) + Phosphate; catalyst: Phosphatidylglycerophosphatase and protein-tyrosine phosphatase 1 (Ptpmt1)
8. PG(22:5(4Z,7Z,10Z,13Z,16Z)/16:1(9Z)) + CDP-DG(22:6(4Z,7Z,10Z,13Z,16Z,19Z)/22:5(7Z,10Z,13Z,16Z,19Z)) => Cytidine monophosphate + CL(22:5(4Z,7Z,10Z,13Z,16Z)/16:1(9Z)/22:6(4Z,7Z,10Z,13Z,16Z,19Z)/22:5(7Z,10Z,13Z,16Z,19Z)); catalyst: Cardiolipin synthase (CMP-forming) (Crls1)

Linked pathways:
Glycolysis via Dihydroxyacetone phosphate

Proteins:
Glycerol-3-phosphate acyltransferase 1, mitochondrial (Gpam, Q61586); Phosphatidylglycerophosphatase and protein-tyrosine phosphatase 1 (Ptpmt1, Q66GT5); CDP-diacylglycerol--glycerol-3-phosphate 3-phosphatidyltransferase, mitochondrial (Pgs1, Q8BHF7); Phosphatidate cytidylyltransferase 2 (Cds2, Q99L43); 1-acyl-sn-glycerol-3-phosphate acyltransferase epsilon (Agpat5, Q9D1E8); Cardiolipin synthase (CMP-forming) (Crls1, Q80ZM8); Glycerol-3-phosphate dehydrogenase [NAD(+)], cytoplasmic (Gpd1, P13707)

Metabolites:
CDP-DG(22:5(4Z,7Z,10Z,13Z,16Z)/16:1(9Z)); CDP-DG(22:6(4Z,7Z,10Z,13Z,16Z,19Z)/22:5(7Z,10Z,13Z,16Z,19Z)); CL(22:5(4Z,7Z,10Z,13Z,16Z)/16:1(9Z)/22:6(4Z,7Z,10Z,13Z,16Z,19Z)/22:5(7Z,10Z,13Z,16Z,19Z)); Coenzyme A; Cytidine monophosphate; Cytidine triphosphate; Dihydroxyacetone phosphate; Glycerol 3-phosphate; Hydrogen Ion; LPA(22:5(4Z,7Z,10Z,13Z,16Z)/0:0); NAD; NADH; Osbondoyl-CoA; PA(22:5(4Z,7Z,10Z,13Z,16Z)/16:1(9Z)); PG(22:5(4Z,7Z,10Z,13Z,16Z)/16:1(9Z)); PGP(22:5(4Z,7Z,10Z,13Z,16Z)/16:1(9Z)); Palmitoleyl-CoA; Phosphate; Pyrophosphate; Water